# Cardiolipin Biosynthesis CL(10:0/11:0/i-14:0/a-25:0) (SMP0598135)

Organism: Rattus norvegicus
Category: Metabolite Pathway / Metabolic
Propagated by homology from SMP0176301

## Summary
Cardiolipin (CL) is an important component of the inner mitochondrial membrane where it constitutes about 20% of the total lipid composition. It is essential for the optimal function of numerous enzymes that are involved in mitochondrial energy metabolism (Wikipedia). Cardiolipin biosynthesis occurs mainly in the mitochondria, but there also exists an alternative synthesis route for CDP-diacylglycerol that takes place in the endoplasmic reticulum. This second route may supplement this pathway. All membrane-localized enzymes are coloured dark green in the image. First, dihydroxyacetone phosphate (or glycerone phosphate) from glycolysis is used by the cytosolic enzyme glycerol-3-phosphate dehydrogenase [NAD(+)] to synthesize sn-glycerol 3-phosphate. Second, the mitochondrial outer membrane enzyme glycerol-3-phosphate acyltransferase esterifies an acyl-group to the sn-1 position of sn-glycerol 3-phosphate to form 1-acyl-sn-glycerol 3-phosphate (lysophosphatidic acid or LPA). Third, the enzyme 1-acyl-sn-glycerol-3-phosphate acyltransferase converts LPA into phosphatidic acid (PA or 1,2-diacyl-sn-glycerol 3-phosphate) by esterifying an acyl-group to the sn-2 position of the glycerol backbone. PA is then transferred to the inner mitochondrial membrane to continue cardiolipin synthesis. Fourth, magnesium-dependent phosphatidate cytidylyltransferase catalyzes the conversion of PA into CDP-diacylglycerol. Fifth, CDP-diacylglycerol--glycerol-3-phosphate 3-phosphatidyltransferase synthesizes phosphatidylglycerophosphate (PGP). Sixth, phosphatidylglycerophosphatase and protein-tyrosine phosphatase dephosphorylates PGP to form phosphatidylglycerol (PG). Last, cardiolipin synthase catalyzes the synthesis of cardiolipin by transferring a phosphatidyl group from a second CDP-diacylglycerol to PG. It requires a divalent metal cation cofactor.

## References
PMID 15057822, PMID 22673903, PMID 15489334, PMID 15632090